One subsystem of Generated from BioCyc Pathway/Genome Database (bernardnguyen/RetSynth), a genome-scale metabolic model of an organism or community that the file does not name: 14 reactions and 16 genes.

- sirohydrochlorin + Co2+ -> cobalt-sirohydrochlorin + 2 H+ in the CCO-CYTOSOL. 4.99.1.3-RXN, encoded by (G-10021) or (G-11338).
- S-adenosyl-L-methionine + cobalt-sirohydrochlorin -> H+ + S-adenosyl-L-homocysteine + cobalt-factor III in the CCO-CYTOSOL. 2.1.1.151-RXN, encoded by G-10057.
- cobalt-factor III + a reduced electron acceptor -> cobalt-precorrin-3 + an oxidized electron acceptor in the CCO-CYTOSOL. RXN-14315, encoded by G-15919.
- cobalt-precorrin-3 + S-adenosyl-L-methionine -> cobalt-precorrin-4 + S-adenosyl-L-homocysteine in the CCO-CYTOSOL. precorrin-3B C17-methyltransferase, encoded by (G-10063) or (G-15919).
- S-adenosyl-L-methionine + cobalt-precorrin-4 -> S-adenosyl-L-homocysteine + cobalt-precorrin-5A + H+ in the CCO-CYTOSOL. cobalt-precorrin-4 methyltransferase (EC 2.1.1.271), encoded by G-10059.
- cobalt-precorrin-5A + H2O -> H+ + cobalt-precorrin-5B + acetaldehyde in the CCO-CYTOSOL. rxn07586 (EC 3.7.1.12), encoded by G-10060.
- cobalt-precorrin-5B + S-adenosyl-L-methionine -> cobalt-precorrin-6A + S-adenosyl-L-homocysteine in the CCO-CYTOSOL. rxn07587 (EC 2.1.1.195), encoded by G-10062.
- cobalt-precorrin-6A + NADH -> cobalt-precorrin-6B + NAD+ in the CCO-CYTOSOL. precorrin-6A reductase (EC 1.3.1.106), encoded by (G-17915) or (G-10065).
- cobalt-precorrin-6B + S-adenosyl-L-methionine + H+ -> cobalt-precorrin-7 + S-adenosyl-L-homocysteine + CO2 in the CCO-CYTOSOL. rxn07588 (EC 2.1.1.196), encoded by STM2030.
- cobalt-precorrin-7 + S-adenosyl-L-methionine -> cobalt-precorrin-8 + S-adenosyl-L-homocysteine in the CCO-CYTOSOL. CbiT (EC 2.1.1.289), encoded by STM2031.
- cobalt-precorrin-8 -> cobyrinate + H+ in the CCO-CYTOSOL. RXN-8768 (EC 5.4.99.60), encoded by (G-17914) or (G-10068).
- cobyrinate + L-glutamine + ATP + H2O <-> cob(II)yrinate c-monoamide + L-glutamate + ADP + phosphate + H+ in the CCO-CYTOSOL. RXN-14256, encoded by (G-487) or (G-10058).
- cob(II)yrinate c-monoamide + L-glutamine + ATP + H2O <-> cob(II)yrinate a,c-diamide + L-glutamate + ADP + phosphate + H+ in the CCO-CYTOSOL. RXN-14257, encoded by (G-487) or (G-10058).
- cobyrinate + 2 L-glutamine + 2 ATP + 2 H2O -> cob(II)yrinate a,c-diamide + 2 L-glutamate + 2 ADP + 2 phosphate + 2 H+ in the CCO-CYTOSOL. rxn06979 (EC 6.3.5.11), encoded by (G-487) or (G-10058).

Subsystem: PWY-7377, PWY-5507